AGORA2 Ureaplasma parvum serovar 1 str ATCC 27813: Folate metabolism
Organism: Ureaplasma parvum serovar 1 str ATCC 27813
8 reactions and 5 genes.

1. dihydrofolate reductase, EC 1.5.1.3
   7,8-Dihydrofolate + NADP+ ⇌ Folate + NADPH  (cytosol)
   Genes: g.1887.peg.231

2. Dihydrofolate Reductase, EC 1.5.1.3
   7,8-Dihydrofolate + H+ + NADPH ⇌ NADP+ + 5,6,7,8-Tetrahydrofolate  (cytosol)
   Genes: 515608.4.353_12.peg

3. Formate-Tetrahydrofolate Ligase, EC 6.3.2.17
   ATP + Formate + 5,6,7,8-Tetrahydrofolate → 10-Formyltetrahydrofolate + ADP + phosphate  (cytosol)
   Genes: g.1887.peg.171

4. Methenyltetrahydrofolate Cyclohydrolase, EC 3.5.4.9
   H2O + 5,10-Methenyltetrahydrofolate ⇌ 10-Formyltetrahydrofolate + H+  (cytosol)
   Genes: g.1887.peg.171 or (g.1887.peg.107 and g.1887.peg.107)

5. Glutamate formiminotransferase (EC 2.1.2.5) @ Glutamate formyltransferase
   5-Formiminotetrahydrofolate + L-glutamate ⇌ N-Formimidoyl-L-glutamate + H+ + 5,6,7,8-Tetrahydrofolate  (cytosol)
   Genes: g.1887.peg.238

6. methylenetetrahydrofolate reductase NADPH2, EC 1.5.1.20
   5-Methyltetrahydrofolate + NADP+ ⇌ 2 H+ + 5,10-Methylenetetrahydrofolate + NADPH  (cytosol)

7. Methylenetetrahydrofolate Dehydrogenase (NADP), EC 1.5.1.5
   5,10-Methylenetetrahydrofolate + NADP+ ⇌ 5,10-Methenyltetrahydrofolate + NADPH  (cytosol)
   Genes: g.1887.peg.107 and g.1887.peg.107

8. Methylenetetrahydrofolate Dehydrogenase (NAD), EC 1.5.1.5
   5,10-Methylenetetrahydrofolate + NAD+ ⇌ 5,10-Methenyltetrahydrofolate + NADH  (cytosol)